# De Novo Triacylglycerol Biosynthesis TG(22:5(4Z,7Z,10Z,13Z,16Z)/20:3(5Z,8Z,11Z)/20:5(5Z,8Z,11Z,14Z,17Z)) (SMP0025524, PW026399)

Organism: Homo sapiens
Category: Metabolic

## Summary
A triglyceride (TG, triacylglycerol, TAG, or triacylglyceride) is an ester derived from glycerol and three fatty acids. Triglycerides are the main constituents of body fat in humans and other animals, as well as vegetable fat. They are also present in the blood to enable the bidirectional transference of adipose fat and blood glucose from the liver, and are a major component of human skin oils. (Wikipedia) De novo biosynthesis of triglycerides is also known as the phosphatidic acid pathway, and it is mainly associated with the liver and adipose tissue. All membrane-localized enzymes are coloured dark green in the image. First, dihydroxyacetone phosphate (or glycerone phosphate) from glycolysis is used by the cytosolic enzyme glycerol-3-phosphate dehydrogenase [NAD(+)] to synthesize sn-glycerol 3-phosphate. Second, the mitochondrial outer membrane enzyme glycerol-3-phosphate acyltransferase esterifies an acyl-group to the sn-1 position of sn-glycerol 3-phosphate to form 1-acyl-sn-glycerol 3-phosphate (lysophosphatidic acid or LPA). The next three steps are localized to the endoplasmic reticulum membrane. The enzyme 1-acyl-sn-glycerol-3-phosphate acyltransferase converts LPA into phosphatidic acid (1,2-diacyl-sn-glycerol 3-phosphate) by esterifying an acyl-group to the sn-2 position of the glycerol backbone. Next, magnesium-dependent phosphatidate phosphatase catalyzes the conversion of phosphatidic acid into diacylglycerol. Last, the enzyme diacylglycerol O-acyltransferase synthesizes triacylglycerol from diacylglycerol and a fatty acyl-CoA.

## Steps
1. NADH + Dihydroxyacetone phosphate + Hydrogen Ion => NAD + Glycerol 3-phosphate; catalysed by Glycerol-3-phosphate dehydrogenase [NAD(+)], cytoplasmic (GPD1)
2. Osbondoyl-CoA + Glycerol 3-phosphate => Coenzyme A + LPA(22:5(4Z,7Z,10Z,13Z,16Z)/0:0); catalysed by Glycerol-3-phosphate acyltransferase 1, mitochondrial (GPAM)
3. LPA(22:5(4Z,7Z,10Z,13Z,16Z)/0:0) + Meadoyl-CoA => Coenzyme A + PA(22:5(4Z,7Z,10Z,13Z,16Z)/20:3(5Z,8Z,11Z)); catalysed by 1-acyl-sn-glycerol-3-phosphate acyltransferase alpha (AGPAT1)
4. Water + PA(22:5(4Z,7Z,10Z,13Z,16Z)/20:3(5Z,8Z,11Z)) => DG(22:5(4Z,7Z,10Z,13Z,16Z)/20:3(5Z,8Z,11Z)/0:0) + Phosphate; catalysed by Phosphatidate phosphatase LPIN1 (LPIN1)
5. Eicosapentaenoyl-CoA + DG(22:5(4Z,7Z,10Z,13Z,16Z)/20:3(5Z,8Z,11Z)/0:0) => Coenzyme A + TG(22:5(4Z,7Z,10Z,13Z,16Z)/20:3(5Z,8Z,11Z)/20:5(5Z,8Z,11Z,14Z,17Z)); catalysed by Diacylglycerol O-acyltransferase 1 (DGAT1)

## Linked pathways
Glycolysis via Dihydroxyacetone phosphate

## Proteins
Glycerol-3-phosphate acyltransferase 1, mitochondrial (GPAM, Q9HCL2); Glycerol-3-phosphate dehydrogenase [NAD(+)], cytoplasmic (GPD1, P21695); 1-acyl-sn-glycerol-3-phosphate acyltransferase alpha (AGPAT1, Q99943); Diacylglycerol O-acyltransferase 1 (DGAT1, O75907); Phosphatidate phosphatase LPIN1 (LPIN1, Q14693)

## Metabolites
Coenzyme A; DG(22:5(4Z,7Z,10Z,13Z,16Z)/20:3(5Z,8Z,11Z)/0:0); Dihydroxyacetone phosphate; Eicosapentaenoyl-CoA; Glycerol 3-phosphate; Hydrogen Ion; LPA(22:5(4Z,7Z,10Z,13Z,16Z)/0:0); Meadoyl-CoA; NAD; NADH; Osbondoyl-CoA; PA(22:5(4Z,7Z,10Z,13Z,16Z)/20:3(5Z,8Z,11Z)); Phosphate; TG(22:5(4Z,7Z,10Z,13Z,16Z)/20:3(5Z,8Z,11Z)/20:5(5Z,8Z,11Z,14Z,17Z)); Water

## References
PMID 18238778, PMID 21873652, PMID 16214399, PMID 8944226, PMID 24549054, PMID 7772607, PMID 14702039, PMID 17974005